Tyrosine metabolism in Cloacibacterium normanense DSM 15886
Subsystem of EMBL GEMs Cloacibacterium normanense DSM 15886, a genome-scale metabolic model of Cloacibacterium normanense DSM 15886. It holds 7 reactions and 4 genes.
The model file names no subsystems; reactions are grouped by the subsystem or pathway that their identifiers have in BiGG, VMH, KEGG or MetaCyc, so a group may be only a fragment of its pathway.

1. 4 Hydroxyphenylpyruvateoxygen oxidoreductase, EC 1.13.11.27
   3-(4-Hydroxyphenyl)pyruvate + O2 → CO2 + Homogentisate  (cytosol)
   Genes: WP_069797147.1

2. Homogentisateoxygen 1 2 oxidoreductase  decyclizing, EC 1.13.11.5
   O2 + Homogentisate → H+ + 4 Maleylacetoacetate  (cytosol)
   Genes: EB819_RS01750 [WP_069797145_1]

3. Maleylacetoacetate isomerase, EC 5.2.1.2
   4 Maleylacetoacetate → 4 Fumarylacetoacetate  (cytosol)

4. Fumarylacetoacetase, EC 3.7.1.2
   H2O + 4 Fumarylacetoacetate → Acetoacetate + Fumarate + H+  (cytosol)
   Genes: fahA [WP_069797149_1]

5. 4 carboxy 2 hydroxymuconate 6 semialdehyde dehydrogenase, EC 1.2.1.60
   H2O + NAD+ + 2-Hydroxy-5-carboxymethylmuconate-Semialdehyde → 2 H+ + NADH + 5-Carboxymethyl-2-hydroxymuconate  (cytosol)

6. 5 carboxymethyl 2 hydroxymuconate delta isomerase, EC 5.3.3.10
   5-Carboxymethyl-2-hydroxymuconate → 5-Carboxy-2-oxohept-3-enedioate  (cytosol)

7. 2-hydroxyhepta-2,4-diene-1,7-dioate isomerase
   2-Hydroxyhepta-2-4-dienedioate ⇌ 2-Oxohept-3-ene-1,7-dioate  (cytosol)
   Genes: EB819_RS08905 [WP_069798600_1]